One subsystem of AGORA2 Escherichia coli 2872800, a genome-scale metabolic model of Escherichia coli 2872800, version 2.01: 1161 reactions (part 2 of 6).

reaction | equation | compartment | EC | gene rule | PMID
Release of B12 by SIMPle Diffusion, periplasmatic | Adenosylcobalamin [cytosol] => Adenosylcobalamin [periplasm] | several | - | - | -
2-Oxoglutarate diffusion extracellular to periplasm | 2-Oxoglutarate [extracellular space] <=> 2-Oxoglutarate [periplasm] | several | - | - | -
2-oxoglutarate reversible transport via symport, periplasmatic | 2-Oxoglutarate [periplasm] + H+ [periplasm] <=> 2-Oxoglutarate [cytosol] + H+ [cytosol] | several | - | - | -
L-alanyl-L-aspartate diffusion extracellular to periplasm | L-alanyl-L-aspartate [extracellular space] <=> L-alanyl-L-aspartate [periplasm] | several | - | - | -
L-alanyl-L-aspartate transport via ABC system, periplasmatic | L-alanyl-L-aspartate [periplasm] + ATP [cytosol] + H2O [cytosol] => ADP [cytosol] + L-alanyl-L-aspartate [cytosol] + H+ [cytosol] + phosphate [cytosol] | several | - | - | -
L-alanyl-L-glutamine diffusion extracellular to periplasm | L-alanyl-L-glutamine [extracellular space] <=> L-alanyl-L-glutamine [periplasm] | several | - | - | -
L-alanyl-L-glutamine transport via ABC system, periplasmatic | L-alanyl-L-glutamine [periplasm] + ATP [cytosol] + H2O [cytosol] => ADP [cytosol] + L-alanyl-L-glutamine [cytosol] + H+ [cytosol] + phosphate [cytosol] | several | - | - | -
L-alanyl-L-glutamate diffusion extracellular to periplasm | L-alanyl-L-glutamate [extracellular space] <=> L-alanyl-L-glutamate [periplasm] | several | - | - | -
L-alanyl-L-glutamate transport via ABC system, periplasmatic | L-alanyl-L-glutamate [periplasm] + ATP [cytosol] + H2O [cytosol] => ADP [cytosol] + L-alanyl-L-glutamate [cytosol] + H+ [cytosol] + phosphate [cytosol] | several | - | - | -
L-alanylglycine diffusion extracellular to periplasm | L-alanylglycine [extracellular space] <=> L-alanylglycine [periplasm] | several | - | - | -
L-alanylglycine transport via ABC system, periplasmatic | L-alanylglycine [periplasm] + ATP [cytosol] + H2O [cytosol] => ADP [cytosol] + L-alanylglycine [cytosol] + H+ [cytosol] + phosphate [cytosol] | several | - | - | -
L-alanyl-L-histidine diffusion extracellular to periplasm | L-alanyl-L-histidine [extracellular space] <=> L-alanyl-L-histidine [periplasm] | several | - | - | -
L-alanyl-L-histidine transport via ABC system, periplasmatic | L-alanyl-L-histidine [periplasm] + ATP [cytosol] + H2O [cytosol] => ADP [cytosol] + L-alanyl-L-histidine [cytosol] + H+ [cytosol] + phosphate [cytosol] | several | - | - | -
L-alanyl-L-leucine diffusion extracellular to periplasm | L-alanyl-L-leucine [extracellular space] <=> L-alanyl-L-leucine [periplasm] | several | - | - | -
L-alanyl-L-leucine transport via ABC system, periplasmatic | L-alanyl-L-leucine [periplasm] + ATP [cytosol] + H2O [cytosol] => ADP [cytosol] + L-alanyl-L-leucine [cytosol] + H+ [cytosol] + phosphate [cytosol] | several | - | - | -
L-alanyl-L-threonine diffusion extracellular to periplasm | L-alanyl-L-threonine [extracellular space] <=> L-alanyl-L-threonine [periplasm] | several | - | - | -
L-alanyl-L-threonine transport via ABC system, periplasmatic | L-alanyl-L-threonine [periplasm] + ATP [cytosol] + H2O [cytosol] => ADP [cytosol] + L-alanyl-L-threonine [cytosol] + H+ [cytosol] + phosphate [cytosol] | several | - | - | -
D-alanine diffusion extracellular to periplasm | D-alanine [extracellular space] <=> D-alanine [periplasm] | several | - | - | -
D-Alanine Transport via Proton Symport, periplasmatic | D-alanine [periplasm] + H+ [periplasm] <=> D-alanine [cytosol] + H+ [cytosol] | several | - | - | -
L-alanine diffusion extracellular to periplasm | L-alanine [extracellular space] <=> L-alanine [periplasm] | several | - | - | -
Transport of Alanine via Pat4, periplasmatic | L-alanine [periplasm] <=> L-alanine [cytosol] | several | - | - | -
L-alanine transport in via proton symport, periplasmatic | L-alanine [periplasm] + H+ [periplasm] => L-alanine [cytosol] + H+ [cytosol] | several | - | - | -
Allantoin diffusion extracellular to periplasm | Allantoin [extracellular space] <=> Allantoin [periplasm] | several | - | - | -
Allatoin transport in via proton symport, periplasmatic | Allantoin [periplasm] + H+ [periplasm] <=> Allantoin [cytosol] + H+ [cytosol] | several | - | - | -
4-Hydroxyalprazolam Glucuronide diffusion extracellular to periplasm | 4-Hydroxyalprazolam Glucuronide [extracellular space] <=> 4-Hydroxyalprazolam Glucuronide [periplasm] | several | - | - | -
Glucuronate transport in via proton symport 4-Hydroxyalprazolam Glucuronide, periplasmatic | 4-Hydroxyalprazolam Glucuronide [periplasm] + H+ [periplasm] => 4-Hydroxyalprazolam Glucuronide [cytosol] + H+ [cytosol] | several | - | - | -
beta-glucuronidase reaction product export 4-Hydroxyalprazolam, periplasmatic | 4-Hydroxyalprazolam [cytosol] => 4-Hydroxyalprazolam [periplasm] | several | - | - | -
4-Hydroxyalprazolam diffusion extracellular to periplasm | 4-Hydroxyalprazolam [extracellular space] <=> 4-Hydroxyalprazolam [periplasm] | several | - | - | -
Alpha-Hydroxyalprazolam Glucuronide diffusion extracellular to periplasm | Alpha-Hydroxyalprazolam Glucuronide [extracellular space] <=> Alpha-Hydroxyalprazolam Glucuronide [periplasm] | several | - | - | -
Glucuronate transport in via proton symport Alpha-Hydroxyalprazolam Glucuronide, periplasmatic | Alpha-Hydroxyalprazolam Glucuronide [periplasm] + H+ [periplasm] => Alpha-Hydroxyalprazolam Glucuronide [cytosol] + H+ [cytosol] | several | - | - | -
beta-glucuronidase reaction product export Alpha-Hydroxyalprazolam, periplasmatic | Alpha-Hydroxyalprazolam [cytosol] => Alpha-Hydroxyalprazolam [periplasm] | several | - | - | -
Alpha-Hydroxyalprazolam diffusion extracellular to periplasm | Alpha-Hydroxyalprazolam [extracellular space] <=> Alpha-Hydroxyalprazolam [periplasm] | several | - | - | -
Desmethylalfentanil Glucuronide (AM14 Glucuronide) diffusion extracellular to periplasm | Desmethylalfentanil Glucuronide (AM14 Glucuronide) [extracellular space] <=> Desmethylalfentanil Glucuronide (AM14 Glucuronide) [periplasm] | several | - | - | -
Glucuronate transport in via proton symport Desmethylalfentanil Glucuronide (AM14 Glucuronide), periplasmatic | Desmethylalfentanil Glucuronide (AM14 Glucuronide) [periplasm] + H+ [periplasm] => Desmethylalfentanil Glucuronide (AM14 Glucuronide) [cytosol] + H+ [cytosol] | several | - | - | -
beta-glucuronidase reaction product export Desmethylalfentanil (AM14), periplasmatic | Desmethylalfentanil (AM14) [cytosol] => Desmethylalfentanil (AM14) [periplasm] | several | - | - | -
Desmethylalfentanil (AM14) diffusion extracellular to periplasm | Desmethylalfentanil (AM14) [extracellular space] <=> Desmethylalfentanil (AM14) [periplasm] | several | - | - | -
beta-glucuronidase reaction product export AM1c (cyclosporine), periplasmatic | AM1c (cyclosporine) [cytosol] => AM1c (cyclosporine) [periplasm] | several | - | - | -
AM1c (cyclosporine) diffusion extracellular to periplasm | AM1c (cyclosporine) [extracellular space] <=> AM1c (cyclosporine) [periplasm] | several | - | - | -
AM1c-glucuronide (cyclosporine) diffusion extracellular to periplasm | AM1c-glucuronide (cyclosporine) [extracellular space] <=> AM1c-glucuronide (cyclosporine) [periplasm] | several | - | - | -
Glucuronate transport in via proton symport AM1c-glucuronide (cyclosporine), periplasmatic | AM1c-glucuronide (cyclosporine) [periplasm] + H+ [periplasm] => AM1c-glucuronide (cyclosporine) [cytosol] + H+ [cytosol] | several | - | - | -
N-(4-Hydroxyphenyl)Propanamide Glucuronide (AM5 Glucuronide) diffusion extracellular to periplasm | N-(4-Hydroxyphenyl)Propanamide Glucuronide (AM5 Glucuronide) [extracellular space] <=> N-(4-Hydroxyphenyl)Propanamide Glucuronide (AM5 Glucuronide) [periplasm] | several | - | - | -
Glucuronate transport in via proton symport N-(4-Hydroxyphenyl)Propanamide Glucuronide (AM5 Glucuronide), periplasmatic | N-(4-Hydroxyphenyl)Propanamide Glucuronide (AM5 Glucuronide) [periplasm] + H+ [periplasm] => N-(4-Hydroxyphenyl)Propanamide Glucuronide (AM5 Glucuronide) [cytosol] + H+ [cytosol] | several | - | - | -
beta-glucuronidase reaction product export N-(4-Hydroxyphenyl)Propanamide (AM5), periplasmatic | N-(4-Hydroxyphenyl)Propanamide (AM5) [cytosol] => N-(4-Hydroxyphenyl)Propanamide (AM5) [periplasm] | several | - | - | -
N-(4-Hydroxyphenyl)Propanamide (AM5) diffusion extracellular to periplasm | N-(4-Hydroxyphenyl)Propanamide (AM5) [extracellular space] <=> N-(4-Hydroxyphenyl)Propanamide (AM5) [periplasm] | several | - | - | -
Desmethylnoralfentanil Glucuronide (AM6 Glucuronide) diffusion extracellular to periplasm | Desmethylnoralfentanil Glucuronide (AM6 Glucuronide) [extracellular space] <=> Desmethylnoralfentanil Glucuronide (AM6 Glucuronide) [periplasm] | several | - | - | -
Glucuronate transport in via proton symport Desmethylnoralfentanil Glucuronide (AM6 Glucuronide), periplasmatic | Desmethylnoralfentanil Glucuronide (AM6 Glucuronide) [periplasm] + H+ [periplasm] => Desmethylnoralfentanil Glucuronide (AM6 Glucuronide) [cytosol] + H+ [cytosol] | several | - | - | -
beta-glucuronidase reaction product export Desmethylnoralfentanil (AM6), periplasmatic | Desmethylnoralfentanil (AM6) [cytosol] => Desmethylnoralfentanil (AM6) [periplasm] | several | - | - | -
Desmethylnoralfentanil (AM6) diffusion extracellular to periplasm | Desmethylnoralfentanil (AM6) [extracellular space] <=> Desmethylnoralfentanil (AM6) [periplasm] | several | - | - | -
Carboxylamiodarone Glucuronide (M19) diffusion extracellular to periplasm | Carboxylamiodarone Glucuronide (M19) [extracellular space] <=> Carboxylamiodarone Glucuronide (M19) [periplasm] | several | - | - | -
Glucuronate transport in via proton symport Carboxylamiodarone Glucuronide (M19), periplasmatic | Carboxylamiodarone Glucuronide (M19) [periplasm] + H+ [periplasm] => Carboxylamiodarone Glucuronide (M19) [cytosol] + H+ [cytosol] | several | - | - | -
beta-glucuronidase reaction product export Carboxylamiodarone (M12), periplasmatic | Carboxylamiodarone (M12) [cytosol] => Carboxylamiodarone (M12) [periplasm] | several | - | - | -
Carboxylamiodarone (M12) diffusion extracellular to periplasm | Carboxylamiodarone (M12) [extracellular space] <=> Carboxylamiodarone (M12) [periplasm] | several | - | - | -
Amiodarone Glucuronide (M16) diffusion extracellular to periplasm | Amiodarone Glucuronide (M16) [extracellular space] <=> Amiodarone Glucuronide (M16) [periplasm] | several | - | - | -
Glucuronate transport in via proton symport Amiodarone Glucuronide (M16), periplasmatic | Amiodarone Glucuronide (M16) [periplasm] + H+ [periplasm] => Amiodarone Glucuronide (M16) [cytosol] + H+ [cytosol] | several | - | - | -
beta-glucuronidase reaction product export Amiodarone, periplasmatic | Amiodarone [cytosol] => Amiodarone [periplasm] | several | - | - | -
Amiodarone diffusion extracellular to periplasm | Amiodarone [extracellular space] <=> Amiodarone [periplasm] | several | - | - | -
Amantadine M6 Glucuronide diffusion extracellular to periplasm | Amantadine M6 Glucuronide [extracellular space] <=> Amantadine M6 Glucuronide [periplasm] | several | - | - | -
Glucuronate transport in via proton symport Amantadine M6 Glucuronide, periplasmatic | Amantadine M6 Glucuronide [periplasm] + H+ [periplasm] => Amantadine M6 Glucuronide [cytosol] + H+ [cytosol] | several | - | - | -
beta-glucuronidase reaction product export Oxidation Product Of M3 M6, periplasmatic | Oxidation Product Of M3 M6 [cytosol] => Oxidation Product Of M3 M6 [periplasm] | several | - | - | -
Oxidation Product Of M3 M6 diffusion extracellular to periplasm | Oxidation Product Of M3 M6 [extracellular space] <=> Oxidation Product Of M3 M6 [periplasm] | several | - | - | -
4-Aminobenzoylglycine Glucuronide diffusion extracellular to periplasm | 4-Aminobenzoylglycine Glucuronide [extracellular space] <=> 4-Aminobenzoylglycine Glucuronide [periplasm] | several | - | - | -
Glucuronate transport in via proton symport 4-Aminobenzoylglycine Glucuronide, periplasmatic | 4-Aminobenzoylglycine Glucuronide [periplasm] + H+ [periplasm] => 4-Aminobenzoylglycine Glucuronide [cytosol] + H+ [cytosol] | several | - | - | -
beta-glucuronidase reaction product export 4-Aminobenzoylglycine, periplasmatic | 4-Aminobenzoylglycine [cytosol] => 4-Aminobenzoylglycine [periplasm] | several | - | - | -
4-Aminobenzoylglycine diffusion extracellular to periplasm | 4-Aminobenzoylglycine [extracellular space] <=> 4-Aminobenzoylglycine [periplasm] | several | - | - | -
7-Amino Nitrozepam diffusion extracellular to periplasm | 7-Amino Nitrozepam [extracellular space] <=> 7-Amino Nitrozepam [periplasm] | several | - | - | -
L-arabinose diffusion extracellular to periplasm | L-arabinose [extracellular space] <=> L-arabinose [periplasm] | several | - | - | -
L-arabinose transport via ABC system, periplasmatic | L-arabinose [periplasm] + ATP [cytosol] + H2O [cytosol] => ADP [cytosol] + L-arabinose [cytosol] + H+ [cytosol] + phosphate [cytosol] | several | 3.6.3.17 | - | -
L-arabinose transport via proton symport, periplasmatic | L-arabinose [periplasm] + H+ [periplasm] <=> L-arabinose [cytosol] + H+ [cytosol] | several | - | - | -
Arbutin diffusion extracellular to periplasm | Arbutin [extracellular space] <=> Arbutin [periplasm] | several | - | - | -
arbutin transport via PEP:Pyr PTS, periplasmatic | Arbutin [periplasm] + Phosphoenolpyruvate [cytosol] => Arbutin 6-phosphate [cytosol] + Pyruvate [cytosol] | several | - | - | -
L-arginine diffusion extracellular to periplasm | L-arginine [extracellular space] <=> L-arginine [periplasm] | several | - | - | -
Y+Lat2 Utilized Transport, periplasmatic | L-arginine [periplasm] + Ornithine [cytosol] <=> L-arginine [cytosol] + Ornithine [periplasm] | several | - | - | -
ornithine transport via ABC system, periplasmatic | ATP [cytosol] + H2O [cytosol] + Ornithine [periplasm] => ADP [cytosol] + H+ [cytosol] + Ornithine [cytosol] + phosphate [cytosol] | several | 3.6.3.21 | - | -
putrescine/ornithine antiporter, periplasmatic | Ornithine [cytosol] + Putrescine [periplasm] <=> Ornithine [periplasm] + Putrescine [cytosol] | several | - | - | -
Ornithine diffusion extracellular to periplasm | Ornithine [extracellular space] <=> Ornithine [periplasm] | several | - | - | -
putrescine excretion (cytosol to extracellular), periplasmatic | Putrescine [cytosol] => Putrescine [periplasm] | several | - | - | -
Putrescine-ABC transport, periplasmatic | ATP [cytosol] + H2O [cytosol] + Putrescine [periplasm] => ADP [cytosol] + H+ [cytosol] + phosphate [cytosol] + Putrescine [cytosol] | several | 3.6.3.31 | - | -
putrescine transport in via proton symport, periplasmatic | H+ [periplasm] + Putrescine [periplasm] => H+ [cytosol] + Putrescine [cytosol] | several | - | - | -
Putrescine diffusion extracellular to periplasm | Putrescine [extracellular space] <=> Putrescine [periplasm] | several | - | - | -
L-asparagine diffusion extracellular to periplasm | L-asparagine [extracellular space] <=> L-asparagine [periplasm] | several | - | - | -
L-asparagine reversible transport via proton symport, periplasmatic | L-asparagine [periplasm] + H+ [periplasm] <=> L-asparagine [cytosol] + H+ [cytosol] | several | - | - | -
arsenite diffusion extracellular to periplasm | arsenite [extracellular space] <=> arsenite [periplasm] | several | - | - | -
arsenite transport via diffusion, periplasmatic | arsenite [periplasm] <=> arsenite [cytosol] | several | - | - | -
arsenate diffusion extracellular to periplasm | arsenate [extracellular space] <=> arsenate [periplasm] | several | - | - | -
Arsenate transport via permease, periplasmatic | arsenate [periplasm] <=> arsenate [cytosol] | several | - | - | -
L-aspartate diffusion extracellular to periplasm | L-aspartate [extracellular space] <=> L-aspartate [periplasm] | several | - | - | -
L-aspartate transport via ABC system, periplasmatic | L-aspartate [periplasm] + ATP [cytosol] + H2O [cytosol] => ADP [cytosol] + L-aspartate [cytosol] + H+ [cytosol] + phosphate [cytosol] | several | 3.6.3.21 | - | -
Aspartate transport via proton symport (2 H) irreversible, periplasmatic | L-aspartate [periplasm] + 2 H+ [periplasm] => L-aspartate [cytosol] + 2 H+ [cytosol] | several | - | - | -
L-asparate transport via proton symport (3 H), periplasmatic | L-aspartate [periplasm] + 3 H+ [periplasm] => L-aspartate [cytosol] + 3 H+ [cytosol] | several | - | - | -
beta-glucuronidase reaction product export atorvastatin-acid, periplasmatic | atorvastatin-acid [cytosol] => atorvastatin-acid [periplasm] | several | - | - | -
atorvastatin-acid diffusion extracellular to periplasm | atorvastatin-acid [extracellular space] <=> atorvastatin-acid [periplasm] | several | - | - | -
atorvastatin-acyl-glucuronide / G2 diffusion extracellular to periplasm | atorvastatin-acyl-glucuronide / G2 [extracellular space] <=> atorvastatin-acyl-glucuronide / G2 [periplasm] | several | - | - | -
Glucuronate transport in via proton symport atorvastatin-acyl-glucuronide / G2, periplasmatic | atorvastatin-acyl-glucuronide / G2 [periplasm] + H+ [periplasm] => atorvastatin-acyl-glucuronide / G2 [cytosol] + H+ [cytosol] | several | - | - | -
atorvastatin-ether-glucuronide -G1 diffusion extracellular to periplasm | atorvastatin-ether-glucuronide -G1 [extracellular space] <=> atorvastatin-ether-glucuronide -G1 [periplasm] | several | - | - | -
Glucuronate transport in via proton symport atorvastatin-ether-glucuronide -G1, periplasmatic | atorvastatin-ether-glucuronide -G1 [periplasm] + H+ [periplasm] => atorvastatin-ether-glucuronide -G1 [cytosol] + H+ [cytosol] | several | - | - | -
atorvastatin-lactone-ether-glucuronide / G3 diffusion extracellular to periplasm | atorvastatin-lactone-ether-glucuronide / G3 [extracellular space] <=> atorvastatin-lactone-ether-glucuronide / G3 [periplasm] | several | - | - | -
Glucuronate transport in via proton symport atorvastatin-lactone-ether-glucuronide / G3, periplasmatic | atorvastatin-lactone-ether-glucuronide / G3 [periplasm] + H+ [periplasm] => atorvastatin-lactone-ether-glucuronide / G3 [cytosol] + H+ [cytosol] | several | - | - | -
beta-glucuronidase reaction product export atorvastatin-lactone, periplasmatic | atorvastatin-lactone [cytosol] => atorvastatin-lactone [periplasm] | several | - | - | -
atorvastatin-lactone diffusion extracellular to periplasm | atorvastatin-lactone [extracellular space] <=> atorvastatin-lactone [periplasm] | several | - | - | -
Bis-(P-Hydroxy-Phenyl)-Pyridyl-2-Methane Glucuronide diffusion extracellular to periplasm | Bis-(P-Hydroxy-Phenyl)-Pyridyl-2-Methane Glucuronide [extracellular space] <=> Bis-(P-Hydroxy-Phenyl)-Pyridyl-2-Methane Glucuronide [periplasm] | several | - | - | -
Glucuronate transport in via proton symport Bis-(P-Hydroxy-Phenyl)-Pyridyl-2-Methane Glucuronide, periplasmatic | Bis-(P-Hydroxy-Phenyl)-Pyridyl-2-Methane Glucuronide [periplasm] + H+ [periplasm] => Bis-(P-Hydroxy-Phenyl)-Pyridyl-2-Methane Glucuronide [cytosol] + H+ [cytosol] | several | - | - | -
beta-glucuronidase reaction product export (Bis-(P-Hydroxyphenyl)-Pyridyl-2-Methane, periplasmatic | (Bis-(P-Hydroxyphenyl)-Pyridyl-2-Methane [cytosol] => (Bis-(P-Hydroxyphenyl)-Pyridyl-2-Methane [periplasm] | several | - | - | -
(Bis-(P-Hydroxyphenyl)-Pyridyl-2-Methane diffusion extracellular to periplasm | (Bis-(P-Hydroxyphenyl)-Pyridyl-2-Methane [extracellular space] <=> (Bis-(P-Hydroxyphenyl)-Pyridyl-2-Methane [periplasm] | several | - | - | -
beta-glucuronidase reaction product export BILR 355, periplasmatic | BILR 355 [cytosol] => BILR 355 [periplasm] | several | - | - | -
BILR 355 diffusion extracellular to periplasm | BILR 355 [extracellular space] <=> BILR 355 [periplasm] | several | - | - | -
BILR M10 diffusion extracellular to periplasm | BILR M10 [extracellular space] <=> BILR M10 [periplasm] | several | - | - | -
Glucuronate transport in via proton symport BILR M10, periplasmatic | BILR M10 [periplasm] + H+ [periplasm] => BILR M10 [cytosol] + H+ [cytosol] | several | - | - | -
BILR M12 diffusion extracellular to periplasm | BILR M12 [extracellular space] <=> BILR M12 [periplasm] | several | - | - | -
Glucuronate transport in via proton symport BILR M12, periplasmatic | BILR M12 [periplasm] + H+ [periplasm] => BILR M12 [cytosol] + H+ [cytosol] | several | - | - | -
beta-glucuronidase reaction product export BILR M14, periplasmatic | BILR M14 [cytosol] => BILR M14 [periplasm] | several | - | - | -
BILR M14 diffusion extracellular to periplasm | BILR M14 [extracellular space] <=> BILR M14 [periplasm] | several | - | - | -
BILR M15 diffusion extracellular to periplasm | BILR M15 [extracellular space] <=> BILR M15 [periplasm] | several | - | - | -
Glucuronate transport in via proton symport BILR M15, periplasmatic | BILR M15 [periplasm] + H+ [periplasm] => BILR M15 [cytosol] + H+ [cytosol] | several | - | - | -
BILR M16 diffusion extracellular to periplasm | BILR M16 [extracellular space] <=> BILR M16 [periplasm] | several | - | - | -
Glucuronate transport in via proton symport BILR M16, periplasmatic | BILR M16 [periplasm] + H+ [periplasm] => BILR M16 [cytosol] + H+ [cytosol] | several | - | - | -
beta-glucuronidase reaction product export BILR M7, periplasmatic | BILR M7 [cytosol] => BILR M7 [periplasm] | several | - | - | -
BILR M7 diffusion extracellular to periplasm | BILR M7 [extracellular space] <=> BILR M7 [periplasm] | several | - | - | -
Bosentan Glucuronide diffusion extracellular to periplasm | Bosentan Glucuronide [extracellular space] <=> Bosentan Glucuronide [periplasm] | several | - | - | -
Glucuronate transport in via proton symport Bosentan Glucuronide, periplasmatic | Bosentan Glucuronide [periplasm] + H+ [periplasm] => Bosentan Glucuronide [cytosol] + H+ [cytosol] | several | - | - | -
beta-glucuronidase reaction product export Bosentan, periplasmatic | Bosentan [cytosol] => Bosentan [periplasm] | several | - | - | -
Bosentan diffusion extracellular to periplasm | Bosentan [extracellular space] <=> Bosentan [periplasm] | several | - | - | -
Biotin diffusion extracellular to periplasm | Biotin [extracellular space] <=> Biotin [periplasm] | several | - | - | -
Biotin uptake via permease (reversible), periplasmatic | Biotin [periplasm] <=> Biotin [cytosol] | several | - | - | -
butanesulfonate diffusion extracellular to periplasm | butanesulfonate [extracellular space] <=> butanesulfonate [periplasm] | several | - | - | -
butanesulfonate transport via ABC system, periplasmatic | ATP [cytosol] + butanesulfonate [periplasm] + H2O [cytosol] => ADP [cytosol] + butanesulfonate [cytosol] + H+ [cytosol] + phosphate [cytosol] | several | - | - | -
Benzamide transport via proton symport, periplasm | Benzamide [periplasm] + H+ [periplasm] <=> Benzamide [cytosol] + H+ [cytosol] | several | - | - | -
Benzoic Acid Glucuronide diffusion extracellular to periplasm | Benzoic Acid Glucuronide [extracellular space] <=> Benzoic Acid Glucuronide [periplasm] | several | - | - | -
Glucuronate transport in via proton symport Benzoic Acid Glucuronide, periplasmatic | Benzoic Acid Glucuronide [periplasm] + H+ [periplasm] => Benzoic Acid Glucuronide [cytosol] + H+ [cytosol] | several | - | - | -
beta-glucuronidase reaction product export Benzoate, periplasmatic | benzoate [cytosol] => benzoate [periplasm] | several | - | - | -
benzoate diffusion extracellular to periplasm | benzoate [extracellular space] <=> benzoate [periplasm] | several | - | - | -
chenodeoxycholate diffusion extracellular to periplasm | chenodeoxycholate [extracellular space] <=> chenodeoxycholate [periplasm] | several | - | - | -
Bile acid transport, chenodeoxycholate, periplasmatic | chenodeoxycholate [periplasm] + H+ [periplasm] <=> chenodeoxycholate [cytosol] + H+ [cytosol] | several | - | - | -
calcium(2+) diffusion extracellular to periplasm | calcium(2+) [extracellular space] <=> calcium(2+) [periplasm] | several | 3.6.3.8 | - | -
Calcium transport via proton antiport, irreversible, periplasmatic | calcium(2+) [periplasm] + H+ [cytosol] => calcium(2+) [cytosol] + H+ [periplasm] | several | - | - | -
S-carboxy ibuprofen glucuronide diffusion extracellular to periplasm | S-carboxy ibuprofen glucuronide [extracellular space] <=> S-carboxy ibuprofen glucuronide [periplasm] | several | - | - | -
Glucuronate transport in via proton symport (in),S-carboxy ibuprofen glucuronide, periplasmatic | S-carboxy ibuprofen glucuronide [periplasm] + H+ [periplasm] => S-carboxy ibuprofen glucuronide [cytosol] + H+ [cytosol] | several | - | - | -
beta-glucuronidase reaction product export,S-carboxy ibuprofen, periplasmatic | S-carboxy ibuprofen [cytosol] => S-carboxy ibuprofen [periplasm] | several | - | - | -
S-carboxy ibuprofen diffusion extracellular to periplasm | S-carboxy ibuprofen [extracellular space] <=> S-carboxy ibuprofen [periplasm] | several | - | - | -
Cob(I)alamin diffusion extracellular to periplasm | Cob(I)alamin [extracellular space] <=> Cob(I)alamin [periplasm] | several | - | - | -
Cob(1)alamin transport via ABC system, periplasmatic | ATP [cytosol] + Cob(I)alamin [periplasm] + H2O [cytosol] => ADP [cytosol] + Cob(I)alamin [cytosol] + H+ [cytosol] + phosphate [cytosol] | several | 3.6.3.33 | - | -
Cobalamin secretion, periplasmatic | Cob(I)alamin [cytosol] => Cob(I)alamin [periplasm] | several | - | - | -
Cob(II)alamin diffusion extracellular to periplasm | Cob(II)alamin [extracellular space] <=> Cob(II)alamin [periplasm] | several | - | - | -
Cob(II)alamin transport via ABC system, periplasmatic | ATP [cytosol] + Cob(II)alamin [periplasm] + H2O [cytosol] => ADP [cytosol] + Cob(II)alamin [cytosol] + H+ [cytosol] + phosphate [cytosol] | several | - | - | -
Carbamazepine Glucuronide diffusion extracellular to periplasm | Carbamazepine Glucuronide [extracellular space] <=> Carbamazepine Glucuronide [periplasm] | several | - | - | -
Glucuronate transport in via proton symport Carbamazepine Glucuronide, periplasmatic | Carbamazepine Glucuronide [periplasm] + H+ [periplasm] => Carbamazepine Glucuronide [cytosol] + H+ [cytosol] | several | - | - | -
beta-glucuronidase reaction product export Carbamazepine, periplasmatic | Carbamazepine [cytosol] => Carbamazepine [periplasm] | several | - | - | -
Carbamazepine diffusion extracellular to periplasm | Carbamazepine [extracellular space] <=> Carbamazepine [periplasm] | several | - | - | -
cadmium transport out via ABC system, periplasmatic | ATP [cytosol] + Cadmium [cytosol] + H2O [cytosol] => ADP [cytosol] + Cadmium [periplasm] + H+ [cytosol] + phosphate [cytosol] | several | - | - | -
Cadmium diffusion extracellular to periplasm | Cadmium [extracellular space] <=> Cadmium [periplasm] | several | - | - | -
CD6168 Glucuronide diffusion extracellular to periplasm | CD6168 Glucuronide [extracellular space] <=> CD6168 Glucuronide [periplasm] | several | - | - | -
Glucuronate transport in via proton symport CD6168 Glucuronide, periplasmatic | CD6168 Glucuronide [periplasm] + H+ [periplasm] => CD6168 Glucuronide [cytosol] + H+ [cytosol] | several | - | - | -
beta-glucuronidase reaction product export CD6168, periplasmatic | CD6168 [cytosol] => CD6168 [periplasm] | several | - | - | -
CD6168 diffusion extracellular to periplasm | CD6168 [extracellular space] <=> CD6168 [periplasm] | several | - | - | -
cellobiose diffusion extracellular to periplasm | cellobiose [extracellular space] <=> cellobiose [periplasm] | several | - | - | -
cellobiose transport via PEPPyr PTS, periplasmatic | cellobiose [periplasm] + Phosphoenolpyruvate [cytosol] => 6-Phospho-beta-D-glucosyl-(1,4)-D-glucose [cytosol] + Pyruvate [cytosol] | several | - | - | -
L-cysteinylglycine diffusion extracellular to periplasm | L-cysteinylglycine [extracellular space] <=> L-cysteinylglycine [periplasm] | several | - | - | -
L-cysteinylglycine transport via ABC system, periplasmatic | ATP [cytosol] + L-cysteinylglycine [periplasm] + H2O [cytosol] => ADP [cytosol] + L-cysteinylglycine [cytosol] + H+ [cytosol] + phosphate [cytosol] | several | - | - | -
Chloramphenicol 3-Glucuronide diffusion extracellular to periplasm | Chloramphenicol 3-Glucuronide [extracellular space] <=> Chloramphenicol 3-Glucuronide [periplasm] | several | - | - | -
Glucuronate transport in via proton symport Chloramphenicol 3-Glucuronide, periplasmatic | Chloramphenicol 3-Glucuronide [periplasm] + H+ [periplasm] => Chloramphenicol 3-Glucuronide [cytosol] + H+ [cytosol] | several | - | - | -
beta-glucuronidase reaction product export Chloramphenicol, periplasmatic | Chloramphenicol [cytosol] => Chloramphenicol [periplasm] | several | - | - | -
Chloramphenicol diffusion extracellular to periplasm | Chloramphenicol [extracellular space] <=> Chloramphenicol [periplasm] | several | - | - | -
Cholate diffusion extracellular to periplasm | Cholate [extracellular space] <=> Cholate [periplasm] | several | - | - | -
Bile acid transport, cholate, periplasmatic | Cholate [periplasm] + H+ [periplasm] <=> Cholate [cytosol] + H+ [cytosol] | several | - | - | -
Choline diffusion extracellular to periplasm | Choline [extracellular space] <=> Choline [periplasm] | several | - | - | -
choline transport via proton symport, reversible, periplasmatic | Choline [periplasm] + H+ [periplasm] <=> Choline [cytosol] + H+ [cytosol] | several | - | - | -
Citrate diffusion extracellular to periplasm | Citrate [extracellular space] <=> Citrate [periplasm] | several | - | - | -
Citrate transport via succinate antiport, periplasmatic | Citrate [periplasm] + Succinate [cytosol] <=> Citrate [cytosol] + Succinate [periplasm] | several | - | - | -
succinate transport via proton symport (2 H), periplasmatic | 2 H+ [periplasm] + Succinate [periplasm] => 2 H+ [cytosol] + Succinate [cytosol] | several | - | - | -
Succinate transport via diffusion, periplasmatic | Succinate [cytosol] <=> Succinate [periplasm] | several | - | - | -
Succintate transport via proton symport (3 H), periplasmatic | 3 H+ [periplasm] + Succinate [periplasm] => 3 H+ [cytosol] + Succinate [cytosol] | several | - | - | -
Succinate diffusion extracellular to periplasm | Succinate [extracellular space] <=> Succinate [periplasm] | several | - | - | -
iron (III) dicitrate transport via ABC system, periplasmatic | ATP [cytosol] + 2 Citrate [periplasm] + Fe3+ [periplasm] + H2O [cytosol] => ADP [cytosol] + 2 Citrate [cytosol] + Fe3+ [cytosol] + H+ [cytosol] + phosphate [cytosol] | several | - | - | -
Carboxycelecoxib Glucuronide diffusion extracellular to periplasm | Carboxycelecoxib Glucuronide [extracellular space] <=> Carboxycelecoxib Glucuronide [periplasm] | several | - | - | -
Glucuronate transport in via proton symport Carboxycelecoxib Glucuronide, periplasmatic | Carboxycelecoxib Glucuronide [periplasm] + H+ [periplasm] => Carboxycelecoxib Glucuronide [cytosol] + H+ [cytosol] | several | - | - | -
beta-glucuronidase reaction product export Carboxycelecoxib, periplasmatic | Carboxycelecoxib [cytosol] => Carboxycelecoxib [periplasm] | several | - | - | -
Carboxycelecoxib diffusion extracellular to periplasm | Carboxycelecoxib [extracellular space] <=> Carboxycelecoxib [periplasm] | several | - | - | -
Celecoxib Glucuronide diffusion extracellular to periplasm | Celecoxib Glucuronide [extracellular space] <=> Celecoxib Glucuronide [periplasm] | several | - | - | -
Glucuronate transport in via proton symport Celecoxib Glucuronide, periplasmatic | Celecoxib Glucuronide [periplasm] + H+ [periplasm] => Celecoxib Glucuronide [cytosol] + H+ [cytosol] | several | - | - | -
beta-glucuronidase reaction product export Celecoxib, periplasmatic | Celecoxib [cytosol] => Celecoxib [periplasm] | several | - | - | -
Celecoxib diffusion extracellular to periplasm | Celecoxib [extracellular space] <=> Celecoxib [periplasm] | several | - | - | -
beta-glucuronidase reaction product export Clopidogrel Carboxylic Acid, periplasmatic | Clopidogrel Carboxylic Acid [cytosol] => Clopidogrel Carboxylic Acid [periplasm] | several | - | - | -
Clopidogrel Carboxylic Acid diffusion extracellular to periplasm | Clopidogrel Carboxylic Acid [extracellular space] <=> Clopidogrel Carboxylic Acid [periplasm] | several | - | - | -
Clopidogrel Acyl-Beta-D-Glucuronide diffusion extracellular to periplasm | Clopidogrel Acyl-Beta-D-Glucuronide [extracellular space] <=> Clopidogrel Acyl-Beta-D-Glucuronide [periplasm] | several | - | - | -
Glucuronate transport in via proton symport Clopidogrel Acyl-Beta-D-Glucuronide, periplasmatic | Clopidogrel Acyl-Beta-D-Glucuronide [periplasm] + H+ [periplasm] => Clopidogrel Acyl-Beta-D-Glucuronide [cytosol] + H+ [cytosol] | several | - | - | -
Chloride diffusion extracellular to periplasm | Chloride [extracellular space] <=> Chloride [periplasm] | several | - | - | -
Major Facilitator(MFS) TCDB:2.A.1.14.6, periplasmatic | Chloride [periplasm] <=> Chloride [cytosol] | several | - | - | -
carbon dioxide diffusion extracellular to periplasm | CO2 [extracellular space] <=> CO2 [periplasm] | several | - | - | -
CO2 Transporter via Diffusion, periplasmatic | CO2 [periplasm] <=> CO2 [cytosol] | several | - | - | -
Co2+ diffusion extracellular to periplasm | Co2+ [extracellular space] <=> Co2+ [periplasm] | several | - | - | -
cobalt transport in/out via permease (no H+), periplasmatic | Co2+ [cytosol] <=> Co2+ [periplasm] | several | - | - | -
L-Carnitine diffusion extracellular to periplasm | L-Carnitine [extracellular space] <=> L-Carnitine [periplasm] | several | - | - | -
Carnitine/butyrobetaine antiporter, periplasmatic | L-Carnitine [periplasm] + gamma-butyrobetaine [cytosol] <=> L-Carnitine [cytosol] + gamma-butyrobetaine [periplasm] | several | - | - | -
gamma-butyrobetaine diffusion extracellular to periplasm | gamma-butyrobetaine [extracellular space] <=> gamma-butyrobetaine [periplasm] | several | - | - | -
beta-glucuronidase reaction product export cerivastatin-M1, periplasmatic | cerivastatin-M1 [cytosol] => cerivastatin-M1 [periplasm] | several | - | - | -
cerivastatin-M1 diffusion extracellular to periplasm | cerivastatin-M1 [extracellular space] <=> cerivastatin-M1 [periplasm] | several | - | - | -
beta-glucuronidase reaction product export cerivastatin-M23, periplasmatic | cerivastatin-M23 [cytosol] => cerivastatin-M23 [periplasm] | several | - | - | -
cerivastatin-M23 diffusion extracellular to periplasm | cerivastatin-M23 [extracellular space] <=> cerivastatin-M23 [periplasm] | several | - | - | -
cytosine diffusion extracellular to periplasm | cytosine [extracellular space] <=> cytosine [periplasm] | several | - | - | -
cytosine transport in via proton symport, periplasmatic | cytosine [periplasm] + H+ [periplasm] => cytosine [cytosol] + H+ [cytosol] | several | - | - | -

Subsystem: Transport, periplasmatic